# Histidine metabolism - Proteus sp. NMG38-2
KEGG pathway pron00340
Organism: Proteus sp. NMG38-2 (Prokaryotes > Bacteria > Enterobacteria > Proteus)
Genes are placed on KEGG's reference pathway by orthology. The organism may not use every step.
Only part of this genome's gene assignments is listed here.
Class: Metabolism > Amino acid metabolism

Histidine biosynthesis, PRPP => histidine (module M00026, complete in this genome)
1) 5-Phospho-alpha-D-ribose 1-diphosphate <=> 1-(5-Phospho-D-ribosyl)-ATP. 1-(5-Phospho-D-ribosyl)-ATP + Diphosphate <=> ATP + 5-Phospho-alpha-D-ribose 1-diphosphate (R01071, EC 2.4.2.17). Catalysed by ATP phosphoribosyltransferase: hisG (LG402_06345).
2) 1-(5-Phospho-D-ribosyl)-ATP => Phosphoribosyl-AMP. 1-(5-Phospho-D-ribosyl)-ATP + H2O <=> Phosphoribosyl-AMP + Diphosphate (R04035, EC 3.6.1.31). Catalysed by phosphoribosyl-AMP cyclohydrolase / phosphoribosyl-ATP pyrophosphohydrolase: hisIE (LG402_06310).
3) Phosphoribosyl-AMP => 5-(5-Phospho-D-ribosylaminoformimino)-1-(5-phosphoribosyl)-imidazole-4-carboxamide. Phosphoribosyl-AMP + H2O <=> 5-(5-Phospho-D-ribosylaminoformimino)-1-(5-phosphoribosyl)-imidazole-4-carboxamide (R04037, EC 3.5.4.19). Catalysed by phosphoribosyl-AMP cyclohydrolase / phosphoribosyl-ATP pyrophosphohydrolase: hisIE.
4) 5-(5-Phospho-D-ribosylaminoformimino)-1-(5-phosphoribosyl)-imidazole-4-carboxamide => N-(5'-Phospho-D-1'-ribulosylformimino)-5-amino-1-(5''-phospho-D-ribosyl)-4-imidazolecarboxamide. Reaction R04640.
5) N-(5'-Phospho-D-1'-ribulosylformimino)-5-amino-1-(5''-phospho-D-ribosyl)-4-imidazolecarboxamide => D-erythro-1-(Imidazol-4-yl)glycerol 3-phosphate. N-(5'-Phospho-D-1'-ribulosylformimino)-5-amino-1-(5''-phospho-D-ribosyl)-4-imidazolecarboxamide + L-Glutamine <=> D-erythro-1-(Imidazol-4-yl)glycerol 3-phosphate + 1-(5'-Phosphoribosyl)-5-amino-4-imidazolecarboxamide + L-Glutamate (R04558, EC 4.3.2.10). Catalysed by imidazole glycerol-phosphate synthase subunit HisF: hisF (LG402_06315); imidazole glycerol-phosphate synthase subunit HisH: hisH (LG402_06325).
6) D-erythro-1-(Imidazol-4-yl)glycerol 3-phosphate => 3-(Imidazol-4-yl)-2-oxopropyl phosphate. D-erythro-1-(Imidazol-4-yl)glycerol 3-phosphate <=> 3-(Imidazol-4-yl)-2-oxopropyl phosphate + H2O (R03457, EC 4.2.1.19). Catalysed by imidazoleglycerol-phosphate dehydratase / histidinol-phosphatase: hisB (LG402_06330).
7) 3-(Imidazol-4-yl)-2-oxopropyl phosphate <=> L-Histidinol phosphate. Reaction R03243.
8) L-Histidinol phosphate => L-Histidinol. L-Histidinol phosphate + H2O <=> L-Histidinol + Orthophosphate (R03013, EC 3.1.3.15). Catalysed by imidazoleglycerol-phosphate dehydratase / histidinol-phosphatase: hisB.
9) L-Histidinol => L-Histidinal. L-Histidinol + NAD+ <=> L-Histidinal + NADH + H+ (R03012, EC 1.1.1.23). Catalysed by histidinol dehydrogenase: hisD (LG402_06340).
10) L-Histidinal => L-Histidine. L-Histidinal + H2O + NAD+ <=> L-Histidine + NADH + H+ (R01163, EC 1.1.1.23). Catalysed by histidinol dehydrogenase: hisD.

Further reactions
  L-Glutamate + L-Cysteine => gamma-L-Glutamyl-L-cysteine. ATP + L-Glutamate + L-Cysteine <=> ADP + Orthophosphate + gamma-L-Glutamyl-L-cysteine (R00894, EC 6.3.2.2). Catalysed by glutamate---cysteine ligase: gshA (LG402_04980).

Modules complete in this genome
  Histidine biosynthesis, PRPP => histidine (M00026)
